One subsystem of ModelinRefCondition_phllqne_c (bgoli/cbmpy-dev), a genome-scale metabolic model of an organism or community that the file does not name: 16 reactions.
The model file names no subsystems; reactions are grouped by the subsystem or pathway that their identifiers have in BiGG, VMH, KEGG or MetaCyc, so a group may be only a fragment of its pathway.

1. ATP synthase (four protons for one ATP) (periplasm), EC 3.6.3.14
   3 ADP [cytosol] + 3 Phosphate [cytosol] + 14 H+ [periplasm] → 3 ATP [cytosol] + 11 H+ [cytosol] + 3 H2O [cytosol]

2. NAD(P)H dehydrogenase (plastoquinone-8 & 3 protons) (tilacoide)
   4 H+ [cytosol] + Nicotinamide adenine dinucleotide phosphate - reduced [cytosol] + Plastoquinone [thylakoid lumen] → Nicotinamide adenine dinucleotide phosphate [cytosol] + 3 H+ [thylakoid lumen] + Plastoquinol [thylakoid lumen]

3. NAD transhydrogenase, EC 1.6.1.1, 1.6.1.2, 1.6.1.3
   Nicotinamide adenine dinucleotide + Nicotinamide adenine dinucleotide phosphate - reduced → Nicotinamide adenine dinucleotide - reduced + Nicotinamide adenine dinucleotide phosphate  (cytosol)

4. thioredoxin reductase (NADPH), EC 1.6.4.5, 1.8.1.9
   H+ + Nicotinamide adenine dinucleotide phosphate - reduced + Oxidized thioredoxin → Nicotinamide adenine dinucleotide phosphate + Reduced thioredoxin  (cytosol)

5. NAD(P)H dehydrogenase (plastoquinone-8 & 3 protons) (tilacoide)
   4 H+ [cytosol] + Nicotinamide adenine dinucleotide - reduced [cytosol] + Plastoquinone [thylakoid lumen] → Nicotinamide adenine dinucleotide [cytosol] + 3 H+ [thylakoid lumen] + Plastoquinol [thylakoid lumen]

6. Succinate dehyrdogenase
   Ubiquinone-8 [cytosol] + FADH2 [extracellular space] ⇌ Ubiquinol-8 [cytosol] + Flavin adenine dinucleotide oxidized [cytosol]

7. ATP synthetase(u)
   3 ADP [cytosol] + 3 Phosphate [cytosol] + 14 H+ [thylakoid lumen] → 3 ATP [cytosol] + 11 H+ [cytosol] + 3 H2O [cytosol]

8. NADH dehydrogenase 2 (plastoquinone-8) (tilacoide)
   H+ [cytosol] + Nicotinamide adenine dinucleotide - reduced [cytosol] + Plastoquinone [thylakoid lumen] → Nicotinamide adenine dinucleotide [cytosol] + Plastoquinol [thylakoid lumen]

9. NADH dehydrogenase (ubiquinone-8 )
   H+ + Nicotinamide adenine dinucleotide - reduced + Ubiquinone-8 → Nicotinamide adenine dinucleotide + Ubiquinol-8  (cytosol)

10. NAD(P)H dehydrogenase (plastoquinone-8 & 3 protons) (periplasm)
   4 H+ [cytosol] + Nicotinamide adenine dinucleotide phosphate - reduced [cytosol] + Plastoquinone [periplasm] → Nicotinamide adenine dinucleotide phosphate [cytosol] + 3 H+ [periplasm] + Plastoquinol [periplasm]

11. cytochrome b6/f complex periplasm
   2 H+ [cytosol] + Plastoquinol [periplasm] + 2 Ferricytochrome c6 [periplasm] → 4 H+ [periplasm] + Plastoquinone [periplasm] + 2 Ferrocytochrome c6 [periplasm]

12. cytochrome c oxidase, synechocystis (2 protons)
   4 H+ [cytosol] + 2 Ferrocytochrome c6 [periplasm] + 0.5 O2 [periplasm] → 2 H+ [periplasm] + 2 Ferricytochrome c6 [periplasm] + H2O [periplasm]

13. NAD(P)H dehydrogenase (plastoquinone-8 & 3 protons) (periplasm)
   4 H+ [cytosol] + Nicotinamide adenine dinucleotide - reduced [cytosol] + Plastoquinone [periplasm] → Nicotinamide adenine dinucleotide [cytosol] + 3 H+ [periplasm] + Plastoquinol [periplasm]

14. cytochrome oxidase bd (plastocianine-8_ 2 protons) (periplasm)
   Plastoquinol + 0.5 O2 → Plastoquinone + H2O  (periplasm)

15. cytochrome b6/f complex periplasm
   2 H+ [cytosol] + 2 Plastocyanin(Cu2+) [periplasm] + Plastoquinol [periplasm] → 4 H+ [periplasm] + 2 Plastocyanin(Cu+) [periplasm] + Plastoquinone [periplasm]

16. cytochrome c oxidase, synechocystis (2 protons periplasm)
   4 H+ [cytosol] + 2 Plastocyanin(Cu+) [periplasm] + 0.5 O2 [periplasm] → 2 H+ [periplasm] + 2 Plastocyanin(Cu2+) [periplasm] + H2O [periplasm]

Subsystem: Oxidative Phosphorylation